Methane metabolism in Escherichia coli 97 0264
Subsystem of AGORA2 Escherichia coli 97 0264, a genome-scale metabolic model of Escherichia coli 97 0264, version 2.01. It holds 5 reactions and 6 genes.

1. 6-phospho-3-hexuloisomerase (6P3HXI), EC 5.3.1.27
   D-arabino-6-Phospho-hex-3-ulose <=> D-Fructose 6-phosphate  (cytosol)
   Genes: WP_001149592.1 or EC970264_RS16330
   MetaNetX MNXR85335

2. alpha,beta-Dihydroxyethyl-TPP:formaldehyde glycolaldehydetransferase (FALDGAT)
   alpha,beta-Dihydroxyethyl-ThDP + formaldehyde <=> glycerone + H+ + Thiamine diphosphate  (cytosol)
   Genes: WP_000006806.1

3. D-Xylulose-5-phosphate:formaldehyde glycolaldehydetransferase (X5PGAT)
   formaldehyde + D-xylulose 5-phosphate(2-) <=> glycerone + Glyceraldehyde 3-phosphate  (cytosol)
   Genes: WP_000006806.1

4. formaldehyde dehydrogenase (FALDH2), EC 1.1.1, 1.1.1.284
   hydroxymethylglutathione + NAD+ <=> S-formylglutathionate(1-) + H+ + NADH  (cytosol)
   Genes: WP_000842102.1 or EC970264_RS22920
   MetaNetX MNXR2062

5. S-(hydroxymethyl)glutathione:NADP+ oxidoreductase (SHMGTyOX), EC 1.1.1.284
   S-(hydroxymethyl)glutathione(1-) + NADP+ <=> S-formylglutathionate(1-) + H+ + NADPH  (cytosol)
   Genes: WP_000646150.1 or (WP_000842102.1 or EC970264_RS22920)
   MetaNetX MNXR8605

Genes: WP_001149592.1, EC970264_RS16330, WP_000006806.1, WP_000842102.1, EC970264_RS22920, WP_000646150.1